One subsystem of Thalassiosira pseudonana CCMP 1335, acclimated to 200 umol photons m-2 s-1 (jzavorskas/GCB_Diatom), a genome-scale metabolic model of Thalassiosira pseudonana: 27 reactions and 32 genes.

- H2O + NAD+ + Succinate semialdehyde → 2 H+ + NADH + Succinate in the cytosol. Succinate-semialdehyde dehydrogenase (NAD+) (EC 1.2.1.16), encoded by G_Thaps3a_268262 [Thaps3a_268262] or Thaps3a_2430_21276_26115_258 or G_Thaps3a_265397_255681 [Thaps3a_265397_255681]. KEGG: R00713
BIOCYC: SUCCINATE-SEMIALDEHYDE-DEHYDROGENASE-RXN
MNXR: MNXR4909
- 2 H2O + NAD+ + (S)-1-Pyrroline-5-carboxylate → H+ + NADH + L-Glutamate in the cytosol. 1-pyrroline-5-carboxylate dehydrogenase (EC 1.2.1.88), encoded by G_Thaps3a_38066 [Thaps3a_38066]. KEGG: R00707
BIOCYC: PYRROLINECARBDEHYDROG-RXN
MNXR: MNXR69619
- 2-Oxoglutarate + L-Aspartate ⇌ L-Glutamate + Oxaloacetate in the cytosol. aspartate aminotransferase (EC 2.6.1.1), encoded by G_Thaps3a_2920 [Thaps3a_2920] or G_Thaps3u_878 [Thaps3u_878] or G_Thaps3a_31424 [Thaps3a_31424]. KEGG: R00355
BIOCYC: ASPAMINOTRANS-RXN
MNXR: MNXR32641
- 2-Oxoglutarate + L-Alanine ⇌ L-Glutamate + Pyruvate in the cytosol. L-alanine transaminase (EC 2.6.1.2), encoded by G_Thaps3a_35402 [Thaps3a_35402] or G_Thaps3a_412 [Thaps3a_412]. KEGG: R00258
BIOCYC: ALANINE-AMINOTRANSFERASE-RXN
MNXR: MNXR32635
- H2O + NADP+ + L-Glutamate ⇌ H+ + NADPH + 2-Oxoglutarate + NH4+ in the cytosol. Glutamate dehydrogenase (NADP+) (EC 1.4.1.4), encoded by G_Thaps3a_38359 [Thaps3a_38359]. KEGG: R00248
BIOCYC: GLUTAMATE-DEHYDROGENASE-NADP+-RXN
MNXR: MNXR33333
- 2 H+ + L-Glutamine + 2-Oxoglutarate + 2 Ferredoxin (reduced) [2Fe-2S] → 2 Ferredoxin (oxidized) [2Fe-2S] + 2 L-Glutamate in the cytosol. Glutamate synthase (ferredoxin) (EC 1.4.7.1), encoded by (G_Thaps3a_25232 [Thaps3a_25232] and G_Thaps3a_23239 [Thaps3a_23239]) or (G_Thaps3a_42243 [Thaps3a_42243] and G_Thaps3a_23239 [Thaps3a_23239]) or (G_Thaps3a_267266 [Thaps3a_267266] and G_Thaps3a_23239 [Thaps3a_23239]) or (G_Thaps3a_259373 [Thaps3a_259373] and G_Thaps3a_23239 [Thaps3a_23239]). KEGG: R00021
BIOCYC: GLUTAMATE-SYNTHASE-FERREDOXIN-RXN
MNXR: MNXR35431
- H2O + NAD+ + L-Glutamate → H+ + NADH + 2-Oxoglutarate + NH4+ in the cytosol. Glutamate dehydrogenase (NAD) (EC 1.4.1.2), encoded by G_Thaps3a_21456 [Thaps3a_21456]. KEGG: R00243
BIOCYC: GLUTAMATE-DEHYDROGENASE-RXN
MNXR: MNXR32818
- ATP + L-Glutamate + NH4+ → H+ + Phosphate + ADP + L-Glutamine in the cytosol. Glutamine synthetase (EC 6.3.1.2), encoded by G_Thaps3a_261531 [Thaps3a_261531] or G_Thaps3a_255901 [Thaps3a_255901]. KEGG: R00253
BIOCYC: GLUTAMINESYN-RXN
MNXR: MNXR32767
- H+ + L-Glutamate → CO2 + 4-Aminobutanoate in the cytosol. Glutamate decarboxylase (EC 4.1.1.15), encoded by G_Thaps3a_267810 [Thaps3a_267810] or G_Thaps3a_14772 [Thaps3a_14772] or G_Thaps3a_11767 [Thaps3a_11767]. KEGG: R00261
BIOCYC: GLUTDECARBOX-RXN
MNXR: MNXR31600
- H2O + 2-Oxosuccinamate → NH4+ + Oxaloacetate in the mitochondria. 2-Oxosuccinamate amidohydrolase (EC 3.5.1.3), encoded by G_Thaps3a_266104 [Thaps3a_266104]. KEGG: R00348
BIOCYC: RXN-6562
MNXR: MNXR5695
- 2-Oxoglutarate + L-Aspartate ⇌ L-Glutamate + Oxaloacetate in the mitochondria. aspartate aminotransferase (EC 2.6.1.1), encoded by G_Thaps3a_269248 [Thaps3a_269248]. NOTES: Schober, et al. (2019) verified Thaps3a_269248 localization to mitochondria.
KEGG: R00355
BIOCYC: ASPAMINOTRANS-RXN
REFERENCES: 10.1093/pcp/pcz097
MNXR: MNXR32641
- ATP + L-Glutamate + NH4+ → Phosphate + H+ + ADP + L-Glutamine in the mitochondria. Glutamine synthetase (EC 6.3.1.2), encoded by G_Thaps3a_25885 [Thaps3a_25885]. NOTES: Schober, et al. (2019) verified Thaps3a_25885 localization to mitochondria.
KEGG: R00253
BIOCYC: GLUTAMINESYN-RXN
REFERENCES: 10.1093/pcp/pcz097
MNXR: MNXR32767
- L-Glutamine + Pyruvate ⇌ L-Alanine + 2-Oxoglutaramate in the mitochondria. Glutamine-oxo-acid transaminase (EC 2.6.1.15), encoded by G_Thaps3a_269248 [Thaps3a_269248]. NOTES: Schober, et al. (2019) verified Thaps3a_269248 localization to mitochondria.
KEGG: R00576
BIOCYC: GLUTAMINE--PYRUVATE-AMINOTRANSFERASE-RXN
REFERENCES: 10.1093/pcp/pcz097
MNXR: MNXR8223
- H2O + 2-Oxoglutaramate → NH4+ + 2-Oxoglutarate in the mitochondria. 2-Oxoglutaramate amidohydrolase (EC 3.5.1.3), encoded by G_Thaps3a_266104 [Thaps3a_266104]. KEGG: R00269
BIOCYC: RXN-13072
MNXR: MNXR5476
- H+ + NADH + L-Glutamine + 2-Oxoglutarate → NAD+ + 2 L-Glutamate in the mitochondria. Glutamate synthase (ferredoxin) (EC 1.4.7.1), encoded by (G_Thaps3a_25232 [Thaps3a_25232] and G_Thaps3a_23239 [Thaps3a_23239]) or (G_Thaps3a_267266 [Thaps3a_267266] and G_Thaps3a_23239 [Thaps3a_23239]) or (G_Thaps3a_259373 [Thaps3a_259373] and G_Thaps3a_23239 [Thaps3a_23239]). NOTES: Thaps3a_25232, Thaps3a_267266, Thaps3a_259373 predicted to be cytoplasmic but moved to mitochondria because of targetP prediction;Schober, et al. (2019) verified Thaps3a_23239 localization to mitochondria.
KEGG: R00021
BIOCYC: GLUTAMATE-SYNTHASE-FERREDOXIN-RXN
REFERENCES: 10.1093/pcp/pcz097
MNXR: MNXR35431
- Glyoxylate + L-Alanine → Pyruvate + Glycine in the mitochondria. alanine---glyoxylate aminotransferase (EC 2.6.1.44), encoded by G_Thaps3a_22208 [Thaps3a_22208]. NOTES: Schober, et al. (2019) verified Thaps3a_22208 localization to mitochondria.
KEGG: R00369
BIOCYC: ALANINE--GLYOXYLATE-AMINOTRANSFERASE-RXN
REFERENCES: 10.1093/pcp/pcz097
MNXR: MNXR574
- H2O + NADP+ + Succinate semialdehyde → 2 H+ + NADPH + Succinate in the cytosol. Succinate-semialdehyde dehydrogenase (NADP) (EC 1.2.1.16), encoded by G_Thaps3a_268262 [Thaps3a_268262] or Thaps3a_2430_21276_26115_258 or G_Thaps3a_265397_255681 [Thaps3a_265397_255681]. KEGG: R00714
BIOCYC: RXN0-5293
MNXR: MNXR4910
- L-Alanine ⇌ D-Alanine in the cytosol. Alanine racemase (EC 5.1.1.1), encoded by G_Thaps3a_4272 [Thaps3a_4272].
- 2 H2O + NAD+ + (S)-1-Pyrroline-5-carboxylate → H+ + NADH + L-Glutamate in the mitochondria. 1-pyrroline-5-carboxylate dehydrogenase (EC 1.2.1.88), encoded by G_Thaps3a_38066 [Thaps3a_38066]. NOTES: Thaps3a_38066 predicted to be localized to cytoplasm but moved to mitochondria because of HECTAR prediction
KEGG: R00707
BIOCYC: PYRROLINECARBDEHYDROG-RXN
MNXR: MNXR69619
- H2O + 2-Oxosuccinamate → NH4+ + Oxaloacetate in the plastid. 2-Oxosuccinamate amidohydrolase (EC 3.5.1.3), encoded by G_Thaps3a_266104 [Thaps3a_266104]. KEGG: R00348
BIOCYC: RXN-6562
MNXR: MNXR5695
- L-Aspartate + 2-Oxoglutarate ⇌ L-Glutamate + Oxaloacetate in the plastid. aspartate aminotransferase (EC 2.6.1.1), encoded by G_Thaps3a_12030 [Thaps3a_12030] or G_Thaps3a_460 [Thaps3a_460]. KEGG: R00355
BIOCYC: ASPAMINOTRANS-RXN
MNXR: MNXR32641
- ATP + L-Glutamate + NH4+ → H+ + Phosphate + ADP + L-Glutamine in the plastid. Glutamine synthetase (EC 6.3.1.2), encoded by G_Thaps3a_26051 [Thaps3a_26051]. KEGG: R00253
BIOCYC: GLUTAMINESYN-RXN
MNXR: MNXR32767
- L-Glutamine + Pyruvate ⇌ L-Alanine + 2-Oxoglutaramate in the plastid. Glutamine-oxo-acid transaminase (EC 2.6.1.15), encoded by G_Thaps3a_12030 [Thaps3a_12030] or G_Thaps3a_460 [Thaps3a_460]. KEGG: R00576
BIOCYC: GLUTAMINE--PYRUVATE-AMINOTRANSFERASE-RXN
MNXR: MNXR8223
- 2 H+ + L-Glutamine + 2-Oxoglutarate + 2 Ferredoxin (reduced) [2Fe-2S] → 2 L-Glutamate + 2 Ferredoxin (oxidized) [2Fe-2S] in the plastid. Glutamate synthase (ferredoxin) (EC 1.4.7.1), encoded by G_Thaps3a_42243 [Thaps3a_42243] and G_Thaps3a_23239 [Thaps3a_23239]. NOTES: Thaps3a_42243 has a signal peptide
KEGG: R00021
BIOCYC: GLUTAMATE-SYNTHASE-FERREDOXIN-RXN
MNXR: MNXR35431
- H2O + L-Glutamate + NADP+ → H+ + NH4+ + 2-Oxoglutarate + NADPH in the plastid. Glutamate dehydrogenase (NADP+) (EC 1.4.1.4), encoded by G_Thaps3a_269985 [Thaps3a_269985]. KEGG: R00248
BIOCYC: GLUTAMATE-DEHYDROGENASE-NADP+-RXN
MNXR: MNXR33333
- ATP + NH4+ + L-Aspartate → H+ + Diphosphate + AMP + L-Asparagine in the cytosol. aspartate---ammonia ligase (EC 6.3.1.1), encoded by G_Thaps3a_24816 [Thaps3a_24816]. KEGG: R00483
BIOCYC: ASNSYNA-RXN
MNXR: MNXR844
- H2O + L-Asparagine → NH4+ + L-Aspartate in the cytosol. asparaginase (EC 3.5.1.1), encoded by G_Thaps3a_7120 [Thaps3a_7120]. KEGG: R00485
BIOCYC: ASPARAGHYD-RXN
MNXR: MNXR842

Genes: G_Thaps3a_25232, G_Thaps3a_23239, G_Thaps3a_42243, G_Thaps3a_267266, G_Thaps3a_259373, G_Thaps3a_26051, G_Thaps3a_25885, G_Thaps3a_12030, G_Thaps3a_460, G_Thaps3a_269248, G_Thaps3a_2920, G_Thaps3u_878, G_Thaps3a_31424, G_Thaps3a_35402, G_Thaps3a_412, G_Thaps3a_22208, G_Thaps3a_268262, Thaps3a_2430_21276_26115_258, G_Thaps3a_265397_255681, G_Thaps3a_38359, G_Thaps3a_21456, G_Thaps3a_38066, G_Thaps3a_24816, G_Thaps3a_7120, G_Thaps3a_266104, G_Thaps3a_4272, G_Thaps3a_269985, G_Thaps3a_261531, G_Thaps3a_255901, G_Thaps3a_267810, G_Thaps3a_14772, G_Thaps3a_11767

Subsystem: Amino acid metabolism: Alanine, Aspartate and Glutamate metabolism